A KEGG organism pathway
Organism: Spirosoma sp. KCTC 42546 (Prokaryotes > Bacteria > Bacteroidota > Spirosoma)
Genes are placed on KEGG's reference pathway by orthology. The organism may not use every step.
Only part of this genome's gene assignments is listed here.

## Reaction sequence 1
1. Pyruvate => (S)-2-Acetolactate. (S)-2-Acetolactate + CO2 <=> 2 Pyruvate (R00226, EC 2.2.1.6). Catalysed by acetolactate synthase I/II/III large subunit: ilvB (EXU85_03105); acetolactate synthase I/III small subunit: ilvN (EXU85_03100).
2. (S)-2-Acetolactate <=> 3-Hydroxy-3-methyl-2-oxobutanoic acid (R05071, EC 1.1.1.86). Catalysed by ketol-acid reductoisomerase: ilvC (EXU85_03090).
3. 3-Hydroxy-3-methyl-2-oxobutanoic acid => (R)-2,3-Dihydroxy-3-methylbutanoate. (R)-2,3-Dihydroxy-3-methylbutanoate + NADP+ <=> 3-Hydroxy-3-methyl-2-oxobutanoic acid + NADPH + H+ (R04440, EC 1.1.1.86). Catalysed by ketol-acid reductoisomerase: ilvC.
* Alternative to steps 2-3: (S)-2-Acetolactate => (R)-2,3-Dihydroxy-3-methylbutanoate. (R)-2,3-Dihydroxy-3-methylbutanoate + NADP+ <=> (S)-2-Acetolactate + NADPH + H+ (R04439, EC 1.1.1.86). Catalysed by ketol-acid reductoisomerase: ilvC.
4. (R)-2,3-Dihydroxy-3-methylbutanoate => 3-Methyl-2-oxobutanoic acid. (R)-2,3-Dihydroxy-3-methylbutanoate <=> 3-Methyl-2-oxobutanoic acid + H2O (R04441, EC 4.2.1.9). Catalysed by dihydroxy-acid dehydratase: ilvD (EXU85_03120).
5. 3-Methyl-2-oxobutanoic acid <=> L-Valine. L-Valine + 2-Oxoglutarate <=> 3-Methyl-2-oxobutanoic acid + L-Glutamate (R01214, EC 2.6.1.42). Catalysed by branched-chain amino acid aminotransferase: EXU85_15250.
6. New starting compound: 2-Oxobutanoate => (S)-2-Aceto-2-hydroxybutanoate. Pyruvate + 2-Oxobutanoate <=> (S)-2-Aceto-2-hydroxybutanoate + CO2 (R08648, EC 2.2.1.6). Catalysed by acetolactate synthase I/II/III large subunit: ilvB; acetolactate synthase I/III small subunit: ilvN.
7. (S)-2-Aceto-2-hydroxybutanoate <=> (R)-3-Hydroxy-3-methyl-2-oxopentanoate (R05069, EC 1.1.1.86). Catalysed by ketol-acid reductoisomerase: ilvC.
8. (R)-3-Hydroxy-3-methyl-2-oxopentanoate => (R)-2,3-Dihydroxy-3-methylpentanoate. (R)-2,3-Dihydroxy-3-methylpentanoate + NADP+ <=> (R)-3-Hydroxy-3-methyl-2-oxopentanoate + NADPH + H+ (R05068, EC 1.1.1.86). Catalysed by ketol-acid reductoisomerase: ilvC.
9. (R)-2,3-Dihydroxy-3-methylpentanoate => (S)-3-Methyl-2-oxopentanoic acid. (R)-2,3-Dihydroxy-3-methylpentanoate <=> (S)-3-Methyl-2-oxopentanoic acid + H2O (R05070, EC 4.2.1.9). Catalysed by dihydroxy-acid dehydratase: ilvD.
10. (S)-3-Methyl-2-oxopentanoic acid <=> L-Isoleucine. L-Isoleucine + 2-Oxoglutarate <=> (S)-3-Methyl-2-oxopentanoic acid + L-Glutamate (R02199, EC 2.6.1.42). Catalysed by branched-chain amino acid aminotransferase: EXU85_15250.

## Reaction sequence 2
1. L-Aspartate => 4-Phospho-L-aspartate. ATP + L-Aspartate <=> ADP + 4-Phospho-L-aspartate (R00480, EC 2.7.2.4). Catalysed by aspartate kinase: EXU85_00440, EXU85_34350; bifunctional aspartokinase / homoserine dehydrogenase 1: thrA (EXU85_28865).
2. 4-Phospho-L-aspartate => L-Aspartate 4-semialdehyde. L-Aspartate 4-semialdehyde + Orthophosphate + NADP+ <=> 4-Phospho-L-aspartate + NADPH + H+ (R02291, EC 1.2.1.11). Catalysed by aspartate-semialdehyde dehydrogenase: EXU85_01140.
3. L-Aspartate 4-semialdehyde => (2S,4S)-4-Hydroxy-2,3,4,5-tetrahydrodipicolinate. L-Aspartate 4-semialdehyde + Pyruvate <=> (2S,4S)-4-Hydroxy-2,3,4,5-tetrahydrodipicolinate + H2O (R10147, EC 4.3.3.7). Catalysed by 4-hydroxy-tetrahydrodipicolinate synthase: EXU85_02735, EXU85_13950, EXU85_19310.
4. (2S,4S)-4-Hydroxy-2,3,4,5-tetrahydrodipicolinate => 2,3,4,5-Tetrahydrodipicolinate. 2,3,4,5-Tetrahydrodipicolinate + NAD+ + H2O <=> (2S,4S)-4-Hydroxy-2,3,4,5-tetrahydrodipicolinate + NADH + H+ (R04198, EC 1.17.1.8). Catalysed by 4-hydroxy-tetrahydrodipicolinate reductase: dapB (EXU85_28420). Alternatively: 2,3,4,5-Tetrahydrodipicolinate + NADP+ + H2O <=> (2S,4S)-4-Hydroxy-2,3,4,5-tetrahydrodipicolinate + NADPH + H+ (R04199, EC 1.17.1.8). Catalysed by 4-hydroxy-tetrahydrodipicolinate reductase: dapB.
5. 2,3,4,5-Tetrahydrodipicolinate => LL-2,6-Diaminoheptanedioate. LL-2,6-Diaminoheptanedioate + 2-Oxoglutarate <=> 2,3,4,5-Tetrahydrodipicolinate + L-Glutamate + H2O (R07613, EC 2.6.1.83). Catalysed by LL-diaminopimelate aminotransferase: EXU85_33165.
6. LL-2,6-Diaminoheptanedioate <=> meso-2,6-Diaminoheptanedioate (R02735, EC 5.1.1.7). Catalysed by diaminopimelate epimerase: EXU85_12155.
7. meso-2,6-Diaminoheptanedioate => L-Lysine. meso-2,6-Diaminoheptanedioate <=> L-Lysine + CO2 (R00451, EC 4.1.1.20). Catalysed by diaminopimelate decarboxylase: lysA (EXU85_28515).

## Reaction sequence 3
1. 5-Phospho-alpha-D-ribose 1-diphosphate => 1-(5-Phospho-D-ribosyl)-ATP. 1-(5-Phospho-D-ribosyl)-ATP + Diphosphate <=> ATP + 5-Phospho-alpha-D-ribose 1-diphosphate (R01071, EC 2.4.2.17). Catalysed by ATP phosphoribosyltransferase: EXU85_17695.
2. 1-(5-Phospho-D-ribosyl)-ATP => Phosphoribosyl-AMP. 1-(5-Phospho-D-ribosyl)-ATP + H2O <=> Phosphoribosyl-AMP + Diphosphate (R04035, EC 3.6.1.31). Catalysed by phosphoribosyl-AMP cyclohydrolase / phosphoribosyl-ATP pyrophosphohydrolase: EXU85_34965.
3. Phosphoribosyl-AMP => 5-(5-Phospho-D-ribosylaminoformimino)-1-(5-phosphoribosyl)-imidazole-4-carboxamide. Phosphoribosyl-AMP + H2O <=> 5-(5-Phospho-D-ribosylaminoformimino)-1-(5-phosphoribosyl)-imidazole-4-carboxamide (R04037, EC 3.5.4.19). Catalysed by phosphoribosyl-AMP cyclohydrolase / phosphoribosyl-ATP pyrophosphohydrolase: EXU85_34965.
4. 5-(5-Phospho-D-ribosylaminoformimino)-1-(5-phosphoribosyl)-imidazole-4-carboxamide <=> N-(5'-Phospho-D-1'-ribulosylformimino)-5-amino-1-(5''-phospho-D-ribosyl)-4-imidazolecarboxamide (R04640, EC 5.3.1.16). Catalysed by phosphoribosylformimino-5-aminoimidazole carboxamide ribotide isomerase: hisA (EXU85_34645).
5. N-(5'-Phospho-D-1'-ribulosylformimino)-5-amino-1-(5''-phospho-D-ribosyl)-4-imidazolecarboxamide => D-erythro-1-(Imidazol-4-yl)glycerol 3-phosphate. N-(5'-Phospho-D-1'-ribulosylformimino)-5-amino-1-(5''-phospho-D-ribosyl)-4-imidazolecarboxamide + L-Glutamine <=> D-erythro-1-(Imidazol-4-yl)glycerol 3-phosphate + 1-(5'-Phosphoribosyl)-5-amino-4-imidazolecarboxamide + L-Glutamate (R04558, EC 4.3.2.10). Catalysed by imidazole glycerol-phosphate synthase subunit HisF: hisF (EXU85_34635); imidazole glycerol-phosphate synthase subunit HisH: hisH (EXU85_34650).
6. D-erythro-1-(Imidazol-4-yl)glycerol 3-phosphate => 3-(Imidazol-4-yl)-2-oxopropyl phosphate. D-erythro-1-(Imidazol-4-yl)glycerol 3-phosphate <=> 3-(Imidazol-4-yl)-2-oxopropyl phosphate + H2O (R03457, EC 4.2.1.19). Catalysed by imidazoleglycerol-phosphate dehydratase / histidinol-phosphatase: hisB (EXU85_27680).
7. 3-(Imidazol-4-yl)-2-oxopropyl phosphate => L-Histidinol phosphate. L-Histidinol phosphate + 2-Oxoglutarate <=> 3-(Imidazol-4-yl)-2-oxopropyl phosphate + L-Glutamate (R03243, EC 2.6.1.9). Catalysed by histidinol-phosphate aminotransferase: hisC (EXU85_17650), EXU85_26950, EXU85_32180.
8. L-Histidinol phosphate => L-Histidinol. L-Histidinol phosphate + H2O <=> L-Histidinol + Orthophosphate (R03013, EC 3.1.3.15). Catalysed by imidazoleglycerol-phosphate dehydratase / histidinol-phosphatase: hisB.
9. L-Histidinol => L-Histidinal. L-Histidinol + NAD+ <=> L-Histidinal + NADH + H+ (R03012, EC 1.1.1.23). Catalysed by histidinol dehydrogenase: hisD (EXU85_17690).
10. L-Histidinal => L-Histidine. L-Histidinal + H2O + NAD+ <=> L-Histidine + NADH + H+ (R01163, EC 1.1.1.23). Catalysed by histidinol dehydrogenase: hisD.

## Reaction sequence 4
1. Chorismate => Anthranilate. Chorismate + Ammonia <=> Anthranilate + Pyruvate + H2O (R00985, EC 4.1.3.27). Catalysed by anthranilate synthase component I: EXU85_35015; anthranilate synthase component II: EXU85_09195, EXU85_35010. Alternatively: Chorismate + L-Glutamine <=> Anthranilate + Pyruvate + L-Glutamate (R00986, EC 4.1.3.27). Catalysed by anthranilate synthase component I: EXU85_35015; anthranilate synthase component II: EXU85_09195, EXU85_35010.
2. Anthranilate => N-(5-Phospho-D-ribosyl)anthranilate. N-(5-Phospho-D-ribosyl)anthranilate + Diphosphate <=> Anthranilate + 5-Phospho-alpha-D-ribose 1-diphosphate (R01073, EC 2.4.2.18). Catalysed by anthranilate phosphoribosyltransferase: trpD (EXU85_35000).
3. N-(5-Phospho-D-ribosyl)anthranilate <=> 1-(2-Carboxyphenylamino)-1-deoxy-D-ribulose 5-phosphate (R03509, EC 5.3.1.24). Catalysed by phosphoribosylanthranilate isomerase: EXU85_10860, EXU85_28065, EXU85_34990.
4. 1-(2-Carboxyphenylamino)-1-deoxy-D-ribulose 5-phosphate => Indoleglycerol phosphate. 1-(2-Carboxyphenylamino)-1-deoxy-D-ribulose 5-phosphate <=> Indoleglycerol phosphate + CO2 + H2O (R03508, EC 4.1.1.48). Catalysed by indole-3-glycerol phosphate synthase: trpC (EXU85_34995).
5. Indoleglycerol phosphate => L-Tryptophan. L-Serine + Indoleglycerol phosphate <=> L-Tryptophan + D-Glyceraldehyde 3-phosphate + H2O (R02722, EC 4.2.1.20). Catalysed by tryptophan synthase alpha chain: EXU85_34970; tryptophan synthase beta chain: trpB (EXU85_34975).

## Reaction sequence 5
1. Glycerone phosphate <=> D-Glyceraldehyde 3-phosphate. D-Glyceraldehyde 3-phosphate <=> Glycerone phosphate (R01015, EC 5.3.1.1). Catalysed by triosephosphate isomerase (TIM): EXU85_34230.
2. D-Glyceraldehyde 3-phosphate <=> 3-Phospho-D-glyceroyl phosphate. D-Glyceraldehyde 3-phosphate + Orthophosphate + NAD+ <=> 3-Phospho-D-glyceroyl phosphate + NADH + H+ (R01061, EC 1.2.1.12). Catalysed by glyceraldehyde 3-phosphate dehydrogenase (phosphorylating): gap (EXU85_16910), EXU85_26140.
3. 3-Phospho-D-glyceroyl phosphate <=> 3-Phospho-D-glycerate. ATP + 3-Phospho-D-glycerate <=> ADP + 3-Phospho-D-glyceroyl phosphate (R01512, EC 2.7.2.3). Catalysed by phosphoglycerate kinase: EXU85_23120.
4. 3-Phospho-D-glycerate <=> 2-Phospho-D-glycerate. 2-Phospho-D-glycerate <=> 3-Phospho-D-glycerate (R01518, EC 5.4.2.11, 5.4.2.12). Catalysed by 2,3-bisphosphoglycerate-dependent phosphoglycerate mutase: EXU85_08515; 2,3-bisphosphoglycerate-independent phosphoglycerate mutase: EXU85_33390.
5. 2-Phospho-D-glycerate <=> Phosphoenolpyruvate. 2-Phospho-D-glycerate <=> Phosphoenolpyruvate + H2O (R00658, EC 4.2.1.11). Catalysed by enolase 1/2/3: EXU85_33405.
6. Phosphoenolpyruvate => Pyruvate. ATP + Pyruvate <=> ADP + Phosphoenolpyruvate (R00200, EC 2.7.1.40). Catalysed by pyruvate kinase: pyk (EXU85_29875).

## Reaction sequence 6
1. L-Aspartate => 4-Phospho-L-aspartate. Reaction R00480 (EXU85_00440, EXU85_34350, thrA), as in step 1 of reaction sequence 2.
2. 4-Phospho-L-aspartate => L-Aspartate 4-semialdehyde. Reaction R02291 (EXU85_01140), as in step 2 of reaction sequence 2.
3. L-Aspartate 4-semialdehyde => L-Homoserine. L-Homoserine + NAD+ <=> L-Aspartate 4-semialdehyde + NADH + H+ (R01773, EC 1.1.1.3). Catalysed by bifunctional aspartokinase / homoserine dehydrogenase 1: thrA. Alternatively: L-Homoserine + NADP+ <=> L-Aspartate 4-semialdehyde + NADPH + H+ (R01775, EC 1.1.1.3). Catalysed by bifunctional aspartokinase / homoserine dehydrogenase 1: thrA.
4. L-Homoserine => O-Phospho-L-homoserine. ATP + L-Homoserine <=> ADP + O-Phospho-L-homoserine (R01771, EC 2.7.1.39). Catalysed by homoserine kinase: EXU85_04255.
5. O-Phospho-L-homoserine => L-Threonine. O-Phospho-L-homoserine + H2O <=> L-Threonine + Orthophosphate (R01466, EC 4.2.3.1). Catalysed by threonine synthase: EXU85_20845, thrC (EXU85_34720).

## Reaction sequence 7
1. L-Glutamate => N-Acetyl-L-glutamate. Acetyl-CoA + L-Glutamate <=> CoA + N-Acetyl-L-glutamate (R00259, EC 2.3.1.1). Catalysed by amino-acid N-acetyltransferase: EXU85_34455.
2. N-Acetyl-L-glutamate => N-Acetyl-L-glutamate 5-phosphate. ATP + N-Acetyl-L-glutamate <=> ADP + N-Acetyl-L-glutamate 5-phosphate (R02649, EC 2.7.2.8). Catalysed by acetylglutamate kinase: argB (EXU85_10040).
3. N-Acetyl-L-glutamate 5-phosphate => N-Acetyl-L-glutamate 5-semialdehyde. N-Acetyl-L-glutamate 5-semialdehyde + Orthophosphate + NADP+ <=> N-Acetyl-L-glutamate 5-phosphate + NADPH + H+ (R03443, EC 1.2.1.38). Catalysed by N-acetyl-gamma-glutamyl-phosphate reductase: EXU85_24900.
4. N-Acetyl-L-glutamate 5-semialdehyde => N-Acetylornithine. N-Acetylornithine + 2-Oxoglutarate <=> N-Acetyl-L-glutamate 5-semialdehyde + L-Glutamate (R02283, EC 2.6.1.11). Catalysed by acetylornithine/N-succinyldiaminopimelate aminotransferase: EXU85_10025.
5. N-Acetylornithine => L-Ornithine. N-Acetylornithine + H2O <=> Acetate + L-Ornithine (R00669, EC 3.5.1.16). Catalysed by acetylornithine deacetylase: EXU85_06260.

## Reaction sequence 8
1. D-Fructose 6-phosphate + D-Glyceraldehyde 3-phosphate <=> D-Erythrose 4-phosphate + D-Xylulose 5-phosphate (R01067, EC 2.2.1.1). Catalysed by transketolase: EXU85_10890, EXU85_10905, EXU85_13905, EXU85_13920, EXU85_15185, EXU85_15190, tkt (EXU85_16115), EXU85_19000, EXU85_19010, EXU85_32610, EXU85_32615.
2. D-Erythrose 4-phosphate + D-Fructose 6-phosphate <=> Sedoheptulose 7-phosphate + D-Glyceraldehyde 3-phosphate. Sedoheptulose 7-phosphate + D-Glyceraldehyde 3-phosphate <=> D-Erythrose 4-phosphate + D-Fructose 6-phosphate (R08575, EC 2.2.1.2). Catalysed by transaldolase: fsa (EXU85_09505).
3. Sedoheptulose 7-phosphate + D-Glyceraldehyde 3-phosphate <=> D-Ribose 5-phosphate + D-Xylulose 5-phosphate (R01641, EC 2.2.1.1). Catalysed by transketolase: EXU85_10890, EXU85_10905, EXU85_13905, EXU85_13920, EXU85_15185, EXU85_15190, tkt, EXU85_19000, EXU85_19010, EXU85_32610, EXU85_32615.
4. D-Xylulose 5-phosphate <=> D-Ribulose 5-phosphate. D-Ribulose 5-phosphate <=> D-Xylulose 5-phosphate (R01529, EC 5.1.3.1). Catalysed by ribulose-phosphate 3-epimerase: EXU85_13940.
5. D-Ribulose 5-phosphate <=> D-Ribose 5-phosphate. D-Ribose 5-phosphate <=> D-Ribulose 5-phosphate (R01056, EC 5.3.1.6). Catalysed by ribose 5-phosphate isomerase B: rpiB (EXU85_13240).

## Reaction sequence 9
1. Pyruvate => (R)-2-Methylmalate. Acetyl-CoA + Pyruvate + H2O <=> (R)-2-Methylmalate + CoA (R07399, EC 2.3.3.21). Catalysed by (R)-citramalate synthase: EXU85_03015.
2. (R)-2-Methylmalate => 2-Methylmaleate. (R)-2-Methylmalate <=> 2-Methylmaleate + H2O (R03896, EC 4.2.1.35). Catalysed by 3-isopropylmalate/(R)-2-methylmalate dehydratase large subunit: leuC (EXU85_03025); 3-isopropylmalate/(R)-2-methylmalate dehydratase small subunit: leuD (EXU85_03020).
3. 2-Methylmaleate => D-erythro-3-Methylmalate. 2-Methylmaleate + H2O <=> D-erythro-3-Methylmalate (R03898, EC 4.2.1.35). Catalysed by 3-isopropylmalate/(R)-2-methylmalate dehydratase large subunit: leuC; 3-isopropylmalate/(R)-2-methylmalate dehydratase small subunit: leuD.
4. D-erythro-3-Methylmalate => 2-Oxobutanoate. 2-Oxobutanoate + CO2 + NADH + H+ <=> D-erythro-3-Methylmalate + NAD+ (R00994, EC 1.1.1.85). Catalysed by 3-isopropylmalate dehydrogenase: leuB (EXU85_03005), leuB (EXU85_34445).

## Reaction sequence 10
1. Oxaloacetate + Acetyl-CoA => Citrate. Citrate + CoA <=> Acetyl-CoA + H2O + Oxaloacetate (R00351, EC 2.3.3.1). Catalysed by citrate synthase: EXU85_33425.
2. Citrate => Isocitrate. Citrate <=> cis-Aconitate + H2O (R01325, EC 4.2.1.3). Catalysed by aconitate hydratase: EXU85_15985. Then: Isocitrate <=> cis-Aconitate + H2O (R01900, EC 4.2.1.3). Catalysed by aconitate hydratase: EXU85_15985. Alternatively: Citrate <=> Isocitrate (R01324, EC 4.2.1.3). Catalysed by aconitate hydratase: EXU85_15985.
3. Isocitrate => 2-Oxoglutarate. Isocitrate + NADP+ <=> Oxalosuccinate + NADPH + H+ (R01899, EC 1.1.1.42). Catalysed by isocitrate dehydrogenase: EXU85_31980. Then: Oxalosuccinate <=> 2-Oxoglutarate + CO2 (R00268, EC 1.1.1.42). Catalysed by isocitrate dehydrogenase: EXU85_31980. Alternatively: Isocitrate + NADP+ <=> 2-Oxoglutarate + CO2 + NADPH + H+ (R00267, EC 1.1.1.42). Catalysed by isocitrate dehydrogenase: EXU85_31980.

## Reaction sequence 11
1. L-Glutamate => L-Glutamyl 5-phosphate. ATP + L-Glutamate <=> ADP + L-Glutamyl 5-phosphate (R00239, EC 2.7.2.11). Catalysed by glutamate 5-kinase: proB (EXU85_07445).
2. L-Glutamyl 5-phosphate => L-Glutamate 5-semialdehyde. L-Glutamate 5-semialdehyde + Orthophosphate + NADP+ <=> L-Glutamyl 5-phosphate + NADPH + H+ (R03313, EC 1.2.1.41). Catalysed by glutamate-5-semialdehyde dehydrogenase: EXU85_07430.
3. L-Glutamate 5-semialdehyde => (S)-1-Pyrroline-5-carboxylate. L-Glutamate 5-semialdehyde <=> (S)-1-Pyrroline-5-carboxylate + H2O (R03314). Non-enzymatic.
4. (S)-1-Pyrroline-5-carboxylate => L-Proline. L-Proline + NADP+ <=> (S)-1-Pyrroline-5-carboxylate + NADPH + H+ (R01251, EC 1.5.1.2). Catalysed by pyrroline-5-carboxylate reductase: EXU85_31600.

## Reaction sequence 12
1. L-Serine => O-Acetyl-L-serine. L-Serine + Acetyl-CoA <=> O-Acetyl-L-serine + CoA (R00586, EC 2.3.1.30). Catalysed by serine O-acetyltransferase: EXU85_12570.
2. O-Acetyl-L-serine + Hydrogen sulfide => L-Cysteine. O-Acetyl-L-serine + Hydrogen sulfide <=> L-Cysteine + Acetate (R00897, EC 2.5.1.47). Catalysed by cysteine synthase: cysK (EXU85_12565), EXU85_24360, EXU85_26085, EXU85_31050.

## Reaction sequence 13
1. L-Serine + L-Homocysteine => L-Cystathionine. L-Serine + L-Homocysteine <=> L-Cystathionine + H2O (R01290, EC 4.2.1.22). Catalysed by cystathionine beta-synthase: EXU85_02205.
2. L-Cystathionine => L-Cysteine. L-Cystathionine + H2O <=> L-Cysteine + Ammonia + 2-Oxobutanoate (R01001, EC 4.4.1.1). Catalysed by cystathionine gamma-lyase: EXU85_00415.

## Reaction sequence 14 (genes listed for only part of it)
1. L-Aspartate => 4-Phospho-L-aspartate. Reaction R00480 (EXU85_00440, EXU85_34350, thrA), as in step 1 of reaction sequence 2.
2. 4-Phospho-L-aspartate => L-Aspartate 4-semialdehyde. Reaction R02291 (EXU85_01140), as in step 2 of reaction sequence 2.
3. L-Aspartate 4-semialdehyde => (2S,4S)-4-Hydroxy-2,3,4,5-tetrahydrodipicolinate. Reaction R10147 (EXU85_02735, EXU85_13950, EXU85_19310), as in step 3 of reaction sequence 2.
4. (2S,4S)-4-Hydroxy-2,3,4,5-tetrahydrodipicolinate => 2,3,4,5-Tetrahydrodipicolinate. Reaction R04198 (dapB), as in step 4 of reaction sequence 2. Alternatively: Reaction R04199 (dapB), as in step 4 of reaction sequence 2.
5. 2,3,4,5-Tetrahydrodipicolinate => N-Succinyl-2-L-amino-6-oxoheptanedioate. Succinyl-CoA + 2,3,4,5-Tetrahydrodipicolinate + H2O <=> CoA + N-Succinyl-2-L-amino-6-oxoheptanedioate (R04365, EC 2.3.1.117). Catalysed by 2,3,4,5-tetrahydropyridine-2,6-dicarboxylate N-succinyltransferase: EXU85_16905.
6. N-Succinyl-2-L-amino-6-oxoheptanedioate => N-Succinyl-LL-2,6-diaminoheptanedioate. N-Succinyl-LL-2,6-diaminoheptanedioate + 2-Oxoglutarate <=> N-Succinyl-2-L-amino-6-oxoheptanedioate + L-Glutamate (R04475, EC 2.6.1.17). Catalysed by acetylornithine/N-succinyldiaminopimelate aminotransferase: EXU85_10025.
7. N-Succinyl-LL-2,6-diaminoheptanedioate => LL-2,6-Diaminoheptanedioate. Reaction R02734.
8. LL-2,6-Diaminoheptanedioate => meso-2,6-Diaminoheptanedioate. Reaction R02735 (EXU85_12155), as in step 6 of reaction sequence 2.
9. meso-2,6-Diaminoheptanedioate => L-Lysine. Reaction R00451 (lysA), as in step 7 of reaction sequence 2.

## Reaction sequence 15 (genes listed for only part of it)
1. L-Aspartate => 4-Phospho-L-aspartate. Reaction R00480 (EXU85_00440, EXU85_34350, thrA), as in step 1 of reaction sequence 2.
2. 4-Phospho-L-aspartate => L-Aspartate 4-semialdehyde. Reaction R02291 (EXU85_01140), as in step 2 of reaction sequence 2.
3. L-Aspartate 4-semialdehyde => L-Homoserine. Reaction R01773 (thrA), as in step 3 of reaction sequence 6. Alternatively: Reaction R01775 (thrA), as in step 3 of reaction sequence 6.
4. L-Homoserine => O-Succinyl-L-homoserine. Succinyl-CoA + L-Homoserine <=> CoA + O-Succinyl-L-homoserine (R01777, EC 2.3.1.46). Catalysed by homoserine O-acetyltransferase/O-succinyltransferase: EXU85_03970, EXU85_04955, metX (EXU85_28670).
5. O-Succinyl-L-homoserine => L-Cystathionine. O-Succinyl-L-homoserine + L-Cysteine <=> L-Cystathionine + Succinate (R03260, EC 2.5.1.48). Catalysed by cystathionine gamma-synthase: EXU85_07190, EXU85_12355.
6. From the product of step 3: L-Homoserine => O-Phospho-L-homoserine. Reaction R01771 (EXU85_04255), as in step 4 of reaction sequence 6.
7. O-Phospho-L-homoserine => L-Cystathionine. Reaction R13363.
8. L-Cystathionine => L-Homocysteine. Reaction R01286.
9. L-Homocysteine => L-Methionine. 5-Methyltetrahydrofolate + L-Homocysteine <=> Tetrahydrofolate + L-Methionine (R00946, EC 2.1.1.13). Catalysed by 5-methyltetrahydrofolate--homocysteine methyltransferase: metH (EXU85_25790). Alternatively: 5-Methyltetrahydropteroyltri-L-glutamate + L-Homocysteine <=> Tetrahydropteroyltri-L-glutamate + L-Methionine (R04405, EC 2.1.1.14). Catalysed by 5-methyltetrahydropteroyltriglutamate--homocysteine methyltransferase: EXU85_02245, metE (EXU85_05135).

## Reaction sequence 16 (genes listed for only part of it)
1. L-Glutamate => N-Acetyl-L-glutamate. Reaction R00259 (EXU85_34455), as in step 1 of reaction sequence 7.
2. N-Acetyl-L-glutamate => N-Acetyl-L-glutamate 5-phosphate. Reaction R02649 (argB), as in step 2 of reaction sequence 7.
3. N-Acetyl-L-glutamate 5-phosphate => N-Acetyl-L-glutamate 5-semialdehyde. Reaction R03443 (EXU85_24900), as in step 3 of reaction sequence 7.
4. N-Acetyl-L-glutamate 5-semialdehyde => N-Acetylornithine. Reaction R02283 (EXU85_10025), as in step 4 of reaction sequence 7.
5. N-Acetylornithine + Carbamoyl phosphate => N-Acetyl-L-citrulline. Reaction R07245.
6. N-Acetyl-L-citrulline => L-Citrulline. N-Acetyl-L-citrulline + H2O <=> Acetate + L-Citrulline (R09107, EC 3.5.1.16). Catalysed by acetylornithine deacetylase: EXU85_06260.
7. L-Citrulline + L-Aspartate => N-(L-Arginino)succinate. ATP + L-Citrulline + L-Aspartate <=> AMP + Diphosphate + N-(L-Arginino)succinate (R01954, EC 6.3.4.5). Catalysed by argininosuccinate synthase: EXU85_24910.
8. N-(L-Arginino)succinate => L-Arginine + Fumarate. N-(L-Arginino)succinate <=> Fumarate + L-Arginine (R01086, EC 4.3.2.1). Catalysed by argininosuccinate lyase: argH (EXU85_28040).

## Reaction sequence 17 (genes listed for only part of it)
1. Phosphoenolpyruvate + D-Erythrose 4-phosphate => 2-Dehydro-3-deoxy-D-arabino-heptonate 7-phosphate. Reaction R01826.
2. 2-Dehydro-3-deoxy-D-arabino-heptonate 7-phosphate => 3-Dehydroquinate. 2-Dehydro-3-deoxy-D-arabino-heptonate 7-phosphate <=> 3-Dehydroquinate + Orthophosphate (R03083, EC 4.2.3.4). Catalysed by 3-dehydroquinate synthase: aroB (EXU85_26905), EXU85_29475.
3. 3-Dehydroquinate => 3-Dehydroshikimate. 3-Dehydroquinate <=> 3-Dehydroshikimate + H2O (R03084, EC 4.2.1.10). Catalysed by 3-dehydroquinate dehydratase II: aroQ (EXU85_18495).
4. 3-Dehydroshikimate => Shikimate. Reaction R02413.
5. Shikimate => Shikimate 3-phosphate. ATP + Shikimate <=> ADP + Shikimate 3-phosphate (R02412, EC 2.7.1.71). Catalysed by shikimate kinase: EXU85_17080.
6. Shikimate 3-phosphate => 5-O-(1-Carboxyvinyl)-3-phosphoshikimate. Phosphoenolpyruvate + Shikimate 3-phosphate <=> Orthophosphate + 5-O-(1-Carboxyvinyl)-3-phosphoshikimate (R03460, EC 2.5.1.19). Catalysed by 3-phosphoshikimate 1-carboxyvinyltransferase: EXU85_09915.
7. 5-O-(1-Carboxyvinyl)-3-phosphoshikimate => Chorismate. 5-O-(1-Carboxyvinyl)-3-phosphoshikimate <=> Chorismate + Orthophosphate (R01714, EC 4.2.3.5). Catalysed by chorismate synthase: aroC (EXU85_33620).

## Reaction sequence 18
1. Chorismate <=> Prephenate (R01715, EC 5.4.99.5). Catalysed by chorismate mutase: EXU85_01555; chorismate mutase / prephenate dehydratase: pheA (EXU85_13830).
2. Prephenate => Phenylpyruvate. Prephenate <=> Phenylpyruvate + H2O + CO2 (R01373, EC 4.2.1.51). Catalysed by chorismate mutase / prephenate dehydratase: pheA.
3. Phenylpyruvate => L-Phenylalanine. L-Phenylalanine + 2-Oxoglutarate <=> Phenylpyruvate + L-Glutamate (R00694, EC 2.6.1.1, 2.6.1.9). Catalysed by aspartate aminotransferase: EXU85_05610; histidinol-phosphate aminotransferase: hisC, EXU85_26950, EXU85_32180.

## Reaction sequence 19
1. Chorismate => Prephenate. Reaction R01715 (EXU85_01555, pheA), as in step 1 of reaction sequence 18.
2. Prephenate => 3-(4-Hydroxyphenyl)pyruvate. Prephenate + NAD+ <=> 3-(4-Hydroxyphenyl)pyruvate + CO2 + NADH + H+ (R01728, EC 1.3.1.12). Catalysed by prephenate dehydrogenase: EXU85_33155.
3. 3-(4-Hydroxyphenyl)pyruvate => L-Tyrosine. L-Tyrosine + 2-Oxoglutarate <=> 3-(4-Hydroxyphenyl)pyruvate + L-Glutamate (R00734, EC 2.6.1.1, 2.6.1.9). Catalysed by aspartate aminotransferase: EXU85_05610; histidinol-phosphate aminotransferase: hisC, EXU85_26950, EXU85_32180.

## Reaction sequence 20 (genes listed for only part of it)
1. D-Ribulose 5-phosphate + Formaldehyde <=> D-arabino-Hex-3-ulose 6-phosphate (R05338, EC 4.1.2.43). Catalysed by 3-hexulose-6-phosphate synthase: EXU85_08270.
2. D-arabino-Hex-3-ulose 6-phosphate <=> D-Fructose 6-phosphate. Reaction R05339.
3. D-Fructose 6-phosphate <=> D-Fructose 1,6-bisphosphate. ATP + D-Fructose 6-phosphate <=> ADP + D-Fructose 1,6-bisphosphate (R00756, EC 2.7.1.11). Catalysed by 6-phosphofructokinase 1: pfkA (EXU85_25895).
4. D-Fructose 1,6-bisphosphate <=> D-Glyceraldehyde 3-phosphate. D-Fructose 1,6-bisphosphate <=> Glycerone phosphate + D-Glyceraldehyde 3-phosphate (R01068, EC 4.1.2.13). Catalysed by fructose-bisphosphate aldolase, class II: fbaA (EXU85_28355).

## Reaction sequence 21 (genes listed for only part of it)
1. 3-Phospho-D-glycerate <=> 3-Phosphonooxypyruvate. 3-Phospho-D-glycerate + NAD+ <=> 3-Phosphonooxypyruvate + NADH + H+ (R01513, EC 1.1.1.95). Catalysed by D-3-phosphoglycerate dehydrogenase / 2-oxoglutarate reductase: serA (EXU85_20965), EXU85_28240.
2. 3-Phosphonooxypyruvate <=> O-Phospho-L-serine. O-Phospho-L-serine + 2-Oxoglutarate <=> 3-Phosphonooxypyruvate + L-Glutamate (R04173, EC 2.6.1.52). Catalysed by phosphoserine aminotransferase: EXU85_18490, EXU85_20970.
3. O-Phospho-L-serine => L-Serine. Reaction R00582.

## Further reactions
* L-Threonine => 2-Oxobutanoate. L-Threonine <=> 2-Oxobutanoate + Ammonia (R00996, EC 4.3.1.19). Catalysed by threonine dehydratase: ilvA (EXU85_03085).
* L-Methionine => S-Adenosyl-L-methionine. Orthophosphate + Diphosphate + S-Adenosyl-L-methionine <=> ATP + L-Methionine + H2O (R00177, EC 2.5.1.6). Catalysed by S-adenosylmethionine synthetase: EXU85_07590.
* S-Adenosyl-L-homocysteine => S-Ribosyl-L-homocysteine. S-Adenosyl-L-homocysteine + H2O <=> S-Ribosyl-L-homocysteine + Adenine (R00194, EC 3.2.2.9). Catalysed by adenosylhomocysteine nucleosidase: EXU85_28535, EXU85_30120.
* L-Arogenate => L-Phenylalanine. L-Arogenate <=> L-Phenylalanine + H2O + CO2 (R00691, EC 4.2.1.51). Catalysed by chorismate mutase / prephenate dehydratase: pheA.
* D-Ribose 5-phosphate => 5-Phospho-alpha-D-ribose 1-diphosphate. ATP + D-Ribose 5-phosphate <=> AMP + 5-Phospho-alpha-D-ribose 1-diphosphate (R01049, EC 2.7.6.1). Catalysed by ribose-phosphate pyrophosphokinase: EXU85_18200.
* Pyruvate => Oxaloacetate. ATP + Pyruvate + HCO3- <=> ADP + Orthophosphate + Oxaloacetate (R00344, EC 6.4.1.1). Catalysed by pyruvate carboxylase: EXU85_05300.
* 3-Methyl-2-oxobutanoic acid => alpha-Isopropylmalate. alpha-Isopropylmalate + CoA <=> Acetyl-CoA + 3-Methyl-2-oxobutanoic acid + H2O (R01213, EC 2.3.3.13). Catalysed by 2-isopropylmalate synthase: EXU85_03000.
* alpha-Isopropylmalate => (2R,3S)-3-Isopropylmalate. (2R,3S)-3-Isopropylmalate <=> alpha-Isopropylmalate (R10170, EC 4.2.1.33). Catalysed by 3-isopropylmalate/(R)-2-methylmalate dehydratase large subunit: leuC; 3-isopropylmalate/(R)-2-methylmalate dehydratase small subunit: leuD.
* (2R,3S)-3-Isopropylmalate => 4-Methyl-2-oxopentanoate. (2R,3S)-3-Isopropylmalate + NAD+ <=> 4-Methyl-2-oxopentanoate + CO2 + NADH + H+ (R10052, EC 1.1.1.85). Catalysed by 3-isopropylmalate dehydrogenase: leuB.
* L-Aspartate <=> Oxaloacetate. L-Aspartate + 2-Oxoglutarate <=> Oxaloacetate + L-Glutamate (R00355, EC 2.6.1.1). Catalysed by aspartate aminotransferase: EXU85_05610.
* L-Aspartate => L-Asparagine. ATP + L-Aspartate + L-Glutamine + H2O <=> AMP + Diphosphate + L-Asparagine + L-Glutamate (R00578, EC 6.3.5.4). Catalysed by asparagine synthase (glutamine-hydrolysing): EXU85_03355, EXU85_28930.
* L-Glutamate => L-Glutamine. ATP + L-Glutamate + Ammonia <=> ADP + Orthophosphate + L-Glutamine (R00253, EC 6.3.1.2). Catalysed by glutamine synthetase: EXU85_00195, EXU85_18475, EXU85_18480.
* L-Glutamine => L-Glutamate. 2 L-Glutamate + NADP+ <=> L-Glutamine + 2-Oxoglutarate + NADPH + H+ (R00114, EC 1.4.1.13). Catalysed by glutamate synthase (NADPH) large chain: gltB (EXU85_17105); glutamate synthase (NADPH) small chain: EXU85_17110.
* L-Threonine <=> Glycine. L-Threonine <=> Glycine + Acetaldehyde (R00751, EC 4.1.2.48). Catalysed by threonine aldolase: EXU85_01165, EXU85_18080.
* Glycine <=> L-Serine. 5,10-Methylenetetrahydrofolate + Glycine + H2O <=> Tetrahydrofolate + L-Serine (R00945, EC 2.1.2.1). Catalysed by glycine hydroxymethyltransferase: EXU85_32815.
* L-Serine => Pyruvate. L-Serine <=> Pyruvate + Ammonia (R00220, EC 4.3.1.17, 4.3.1.19). Catalysed by L-serine dehydratase: EXU85_15215; threonine dehydratase: ilvA.
* 2-Oxoglutarate <=> L-Glutamate. L-Alanine + 2-Oxoglutarate <=> Pyruvate + L-Glutamate (R00258, EC 2.6.1.2). Catalysed by alanine-synthesizing transaminase: EXU85_14980.
* (S)-1-Pyrroline-5-carboxylate => L-Proline. L-Proline + NAD+ <=> (S)-1-Pyrroline-5-carboxylate + NADH + H+ (R01248, EC 1.5.1.2). Catalysed by pyrroline-5-carboxylate reductase: EXU85_31600.
* O-Phospho-L-serine => L-Cysteine. O-Phospho-L-serine + Hydrogen sulfide <=> L-Cysteine + Orthophosphate (R07274, EC 2.5.1.47). Catalysed by cysteine synthase: cysK, EXU85_24360, EXU85_26085, EXU85_31050.
* L-Phenylalanine => L-Tyrosine. Tetrahydrobiopterin + L-Phenylalanine + Oxygen <=> Dihydrobiopterin + L-Tyrosine + H2O (R01795, EC 1.14.16.1). Catalysed by phenylalanine-4-hydroxylase: phhA (EXU85_06375).
* O-Acetyl-L-serine => S-Sulfo-L-cysteine. O-Acetyl-L-serine + Thiosulfate <=> S-Sulfo-L-cysteine + Acetate (R03132, EC 2.5.1.144). Catalysed by S-sulfo-L-cysteine synthase (O-acetyl-L-serine-dependent): cysM (EXU85_02065).
* L-Histidinol => L-Histidine. L-Histidinol + 2 NAD+ + H2O <=> L-Histidine + 2 NADH + 2 H+ (R01158, EC 1.1.1.23). Catalysed by histidinol dehydrogenase: hisD.
* L-Leucine <=> 4-Methyl-2-oxopentanoate. L-Leucine + 2-Oxoglutarate <=> 4-Methyl-2-oxopentanoate + L-Glutamate (R01090, EC 2.6.1.42). Catalysed by branched-chain amino acid aminotransferase: EXU85_15250.

This pathway is Biosynthesis of amino acids - Spirosoma sp. KCTC 42546.
KEGG pathway spik01230
Class: Pathway map

## Modules complete in this genome
* Lysine biosynthesis, DAP aminotransferase pathway, aspartate => lysine (M00527)
* Valine/isoleucine biosynthesis, pyruvate => valine / 2-oxobutanoate => isoleucine (M00019)
* Cysteine biosynthesis, serine => cysteine (M00021)
* Tryptophan biosynthesis, chorismate => tryptophan (M00023)
* Histidine biosynthesis, PRPP => histidine (M00026)
* Ornithine biosynthesis, glutamate => ornithine (M00028)
* Cysteine biosynthesis, homocysteine + serine => cysteine (M00338)
* Citrate cycle, first carbon oxidation, oxaloacetate => 2-oxoglutarate (M00010)
* Glycolysis, core module involving three-carbon compounds (M00002)
* PRPP biosynthesis, ribose-5P => PRPP (M00005)
* Pentose phosphate pathway, non-oxidative phase, fructose-6P => ribose-5P (M00007)
* Proline biosynthesis, glutamate => proline (M00015)
* Threonine biosynthesis, aspartate => homoserine => threonine (M00018)
* Isoleucine biosynthesis, pyruvate => 2-oxobutanoate (M00535)
* Isoleucine biosynthesis, threonine => 2-oxobutanoate => isoleucine (M00570)
* Leucine biosynthesis, 2-oxoisovalerate => 2-oxoisocaproate (M00432)
